Fatty acid metabolism - Caldimicrobium thiodismutans
KEGG pathway cthi01212
Organism: Caldimicrobium thiodismutans (Prokaryotes > Bacteria > Thermodesulfobacteriota > Caldimicrobium)
The steps and any description are KEGG's general ones. This genome's genes are matched to them by orthology.
Class: Pathway map

[Fatty acid biosynthesis, initiation (module M00082, partly present)]
1. Acetyl-CoA => Malonyl-CoA. ATP + Acetyl-CoA + HCO3- <=> ADP + Orthophosphate + Malonyl-CoA (R00742, EC 6.4.1.2). Catalysed by acetyl-CoA carboxylase carboxyl transferase subunit alpha: THC_1800.
2. Malonyl-CoA => Malonyl-[acyl-carrier protein]. Malonyl-CoA + Acyl-carrier protein <=> CoA + Malonyl-[acyl-carrier protein] (R01626, EC 2.3.1.39). Catalysed by [acyl-carrier-protein] S-malonyltransferase: THC_1737.
3. From the substrate of step 1: Acetyl-CoA => Acetyl-[acyl-carrier protein]. Reaction R01624. No gene is listed for this step.
4. Acetyl-[acyl-carrier protein] + Malonyl-[acyl-carrier protein] => Acetoacetyl-[acp]. Acetyl-[acyl-carrier protein] + Malonyl-[acyl-carrier protein] <=> Acetoacetyl-[acp] + CO2 + Acyl-carrier protein (R04355, EC 2.3.1.179). Catalysed by 3-oxoacyl-[acyl-carrier-protein] synthase II: THC_0263.
  Alternative to steps 3-4: Acetyl-CoA + Malonyl-[acyl-carrier protein] => Acetoacetyl-[acp]. Acetyl-CoA + Malonyl-[acyl-carrier protein] <=> Acetoacetyl-[acp] + CoA + CO2 (R10707, EC 2.3.1.180). Catalysed by 3-oxoacyl-[acyl-carrier-protein] synthase III: THC_0762.

[Further reactions]
  Acetoacetyl-[acp] => (3R)-3-Hydroxybutanoyl-[acyl-carrier protein]. (3R)-3-Hydroxybutanoyl-[acyl-carrier protein] + NADP+ <=> Acetoacetyl-[acp] + NADPH + H+ (R04533, EC 1.1.1.100). Catalysed by 3-oxoacyl-[acyl-carrier protein] reductase: THC_0500.
  (3R)-3-Hydroxybutanoyl-[acyl-carrier protein] => But-2-enoyl-[acyl-carrier protein]. (3R)-3-Hydroxybutanoyl-[acyl-carrier protein] <=> But-2-enoyl-[acyl-carrier protein] + H2O (R04428, EC 4.2.1.59). Catalysed by 3-hydroxyacyl-[acyl-carrier-protein] dehydratase: THC_1536.
  Butyryl-[acp] + Malonyl-[acyl-carrier protein] => 3-Oxohexanoyl-[acp]. Butyryl-[acp] + Malonyl-[acyl-carrier protein] <=> 3-Oxohexanoyl-[acp] + CO2 + Acyl-carrier protein (R04952, EC 2.3.1.179). Catalysed by 3-oxoacyl-[acyl-carrier-protein] synthase II: THC_0263.
  3-Oxohexanoyl-[acp] => (3R)-3-Hydroxyhexanoyl-[acyl-carrier protein]. (3R)-3-Hydroxyhexanoyl-[acyl-carrier protein] + NADP+ <=> 3-Oxohexanoyl-[acp] + NADPH + H+ (R04953, EC 1.1.1.100). Catalysed by 3-oxoacyl-[acyl-carrier protein] reductase: THC_0500.
  (3R)-3-Hydroxyhexanoyl-[acyl-carrier protein] => trans-Hex-2-enoyl-[acp]. (3R)-3-Hydroxyhexanoyl-[acyl-carrier protein] <=> trans-Hex-2-enoyl-[acp] + H2O (R04954, EC 4.2.1.59). Catalysed by 3-hydroxyacyl-[acyl-carrier-protein] dehydratase: THC_1536.
  Hexanoyl-[acp] + Malonyl-[acyl-carrier protein] => 3-Oxooctanoyl-[acp]. Hexanoyl-[acp] + Malonyl-[acyl-carrier protein] <=> 3-Oxooctanoyl-[acp] + CO2 + Acyl-carrier protein (R04957, EC 2.3.1.179). Catalysed by 3-oxoacyl-[acyl-carrier-protein] synthase II: THC_0263.
  3-Oxooctanoyl-[acp] => (3R)-3-Hydroxyoctanoyl-[acyl-carrier protein]. (3R)-3-Hydroxyoctanoyl-[acyl-carrier protein] + NADP+ <=> 3-Oxooctanoyl-[acp] + NADPH + H+ (R04536, EC 1.1.1.100). Catalysed by 3-oxoacyl-[acyl-carrier protein] reductase: THC_0500.
  (3R)-3-Hydroxyoctanoyl-[acyl-carrier protein] => trans-Oct-2-enoyl-[acp]. (3R)-3-Hydroxyoctanoyl-[acyl-carrier protein] <=> trans-Oct-2-enoyl-[acp] + H2O (R04537, EC 4.2.1.59). Catalysed by 3-hydroxyacyl-[acyl-carrier-protein] dehydratase: THC_1536.
  Octanoyl-[acp] + Malonyl-[acyl-carrier protein] => 3-Oxodecanoyl-[acp]. Octanoyl-[acp] + Malonyl-[acyl-carrier protein] <=> 3-Oxodecanoyl-[acp] + CO2 + Acyl-carrier protein (R04960, EC 2.3.1.179). Catalysed by 3-oxoacyl-[acyl-carrier-protein] synthase II: THC_0263.
  3-Oxodecanoyl-[acp] => (3R)-3-Hydroxydecanoyl-[acyl-carrier protein]. (3R)-3-Hydroxydecanoyl-[acyl-carrier protein] + NADP+ <=> 3-Oxodecanoyl-[acp] + NADPH (R04534, EC 1.1.1.100). Catalysed by 3-oxoacyl-[acyl-carrier protein] reductase: THC_0500.
  (3R)-3-Hydroxydecanoyl-[acyl-carrier protein] => trans-Dec-2-enoyl-[acp]. (3R)-3-Hydroxydecanoyl-[acyl-carrier protein] <=> trans-Dec-2-enoyl-[acp] + H2O (R04535, EC 4.2.1.59). Catalysed by 3-hydroxyacyl-[acyl-carrier-protein] dehydratase: THC_1536.
  Decanoyl-[acp] + Malonyl-[acyl-carrier protein] => 3-Oxododecanoyl-[acp]. Decanoyl-[acp] + Malonyl-[acyl-carrier protein] <=> 3-Oxododecanoyl-[acp] + CO2 + Acyl-carrier protein (R04963, EC 2.3.1.179). Catalysed by 3-oxoacyl-[acyl-carrier-protein] synthase II: THC_0263.
  3-Oxododecanoyl-[acp] => (3R)-3-Hydroxydodecanoyl-[acyl-carrier protein]. (3R)-3-Hydroxydodecanoyl-[acyl-carrier protein] + NADP+ <=> 3-Oxododecanoyl-[acp] + NADPH + H+ (R04964, EC 1.1.1.100). Catalysed by 3-oxoacyl-[acyl-carrier protein] reductase: THC_0500.
  (3R)-3-Hydroxydodecanoyl-[acyl-carrier protein] => trans-Dodec-2-enoyl-[acp]. (3R)-3-Hydroxydodecanoyl-[acyl-carrier protein] <=> trans-Dodec-2-enoyl-[acp] + H2O (R04965, EC 4.2.1.59). Catalysed by 3-hydroxyacyl-[acyl-carrier-protein] dehydratase: THC_1536.
  Dodecanoyl-[acyl-carrier protein] + Malonyl-[acyl-carrier protein] => 3-Oxotetradecanoyl-[acp]. Dodecanoyl-[acyl-carrier protein] + Malonyl-[acyl-carrier protein] <=> 3-Oxotetradecanoyl-[acp] + CO2 + Acyl-carrier protein (R04726, EC 2.3.1.179). Catalysed by 3-oxoacyl-[acyl-carrier-protein] synthase II: THC_0263.
  3-Oxotetradecanoyl-[acp] => (3R)-3-Hydroxytetradecanoyl-[acyl-carrier protein]. (3R)-3-Hydroxytetradecanoyl-[acyl-carrier protein] + NADP+ <=> 3-Oxotetradecanoyl-[acp] + NADPH + H+ (R04566, EC 1.1.1.100). Catalysed by 3-oxoacyl-[acyl-carrier protein] reductase: THC_0500.
  (3R)-3-Hydroxytetradecanoyl-[acyl-carrier protein] => trans-Tetradec-2-enoyl-[acp]. (3R)-3-Hydroxytetradecanoyl-[acyl-carrier protein] <=> trans-Tetradec-2-enoyl-[acp] + H2O (R04568, EC 4.2.1.59). Catalysed by 3-hydroxyacyl-[acyl-carrier-protein] dehydratase: THC_1536.
  Tetradecanoyl-[acp] + Malonyl-[acyl-carrier protein] => 3-Oxohexadecanoyl-[acp]. Tetradecanoyl-[acp] + Malonyl-[acyl-carrier protein] <=> 3-Oxohexadecanoyl-[acp] + CO2 + Acyl-carrier protein (R04968, EC 2.3.1.179). Catalysed by 3-oxoacyl-[acyl-carrier-protein] synthase II: THC_0263.
  3-Oxohexadecanoyl-[acp] => (3R)-3-Hydroxypalmitoyl-[acyl-carrier protein]. (3R)-3-Hydroxypalmitoyl-[acyl-carrier protein] + NADP+ <=> 3-Oxohexadecanoyl-[acp] + NADPH + H+ (R04543, EC 1.1.1.100). Catalysed by 3-oxoacyl-[acyl-carrier protein] reductase: THC_0500.
  (3R)-3-Hydroxypalmitoyl-[acyl-carrier protein] => trans-Hexadec-2-enoyl-[acp]. (3R)-3-Hydroxypalmitoyl-[acyl-carrier protein] <=> trans-Hexadec-2-enoyl-[acp] + H2O (R04544, EC 4.2.1.59). Catalysed by 3-hydroxyacyl-[acyl-carrier-protein] dehydratase: THC_1536.
  Hexadecanoyl-[acp] => 3-Oxostearoyl-[acp]. Hexadecanoyl-[acp] + Malonyl-[acyl-carrier protein] <=> 3-Oxostearoyl-[acp] + Acyl-carrier protein + CO2 (R07762, EC 2.3.1.179). Catalysed by 3-oxoacyl-[acyl-carrier-protein] synthase II: THC_0263.
  3-Oxostearoyl-[acp] => (3R)-3-Hydroxyoctadecanoyl-[acyl-carrier protein]. 3-Oxostearoyl-[acp] + NADPH + H+ <=> (3R)-3-Hydroxyoctadecanoyl-[acyl-carrier protein] + NADP+ (R07763, EC 1.1.1.100). Catalysed by 3-oxoacyl-[acyl-carrier protein] reductase: THC_0500.
  (3R)-3-Hydroxyoctadecanoyl-[acyl-carrier protein] => (2E)-Octadecenoyl-[acp]. (3R)-3-Hydroxyoctadecanoyl-[acyl-carrier protein] <=> (2E)-Octadecenoyl-[acp] + H2O (R07764, EC 2.3.1.-, 4.2.1.-). Catalysed by 3-hydroxyacyl-[acyl-carrier-protein] dehydratase: THC_1536.
